Transport, extracellular in an organism or community that the file does not name
Subsystem of SRR9206302.asm1 (Gibbons-Lab/2021_microbiome_course_data), a genome-scale metabolic model of an organism or community that the file does not name. It holds 34 reactions and 20 genes.
The model file names no subsystems; reactions are grouped by the subsystem or pathway that their identifiers have in BiGG, VMH, KEGG or MetaCyc, so a group may be only a fragment of its pathway.

1. Acetaldehyde reversible transport
   Acetaldehyde [extracellular space] <-> Acetaldehyde [cytosol]
   Genes: none (spontaneous)

2. Transport of N-Acetyl-L-Glutamate, Diffusion
   N-Acetyl-L-glutamate [cytosol] <-> N-Acetyl-L-glutamate [extracellular space]

3. N-acetyl-D-mannosamine transport via PTS
   N-Acetyl-D-mannosamine [extracellular space] + Phosphoenolpyruvate [cytosol] -> N-Acetyl-D-mannosamine 6-phosphate [cytosol] + Pyruvate [cytosol]
   Genes: k141_47_62

4. 2 oxoglutarate reversible transport via symport
   2-Oxoglutarate [extracellular space] + H+ [extracellular space] -> 2-Oxoglutarate [cytosol] + H+ [cytosol]
   Genes: k141_17_204

5. L alanine reversible transport via proton symport
   L-Alanine [extracellular space] + H+ [extracellular space] -> L-Alanine [cytosol] + H+ [cytosol]
   Genes: k141_74_111

6. Alanine-Sodium symporter
   L-Alanine [extracellular space] + Sodium [extracellular space] -> L-Alanine [cytosol] + Sodium [cytosol]
   Genes: k141_74_111 or k141_74_29

7. L-asparagine transport in via sodium symport
   L-Asparagine [extracellular space] + Sodium [extracellular space] -> L-Asparagine [cytosol] + Sodium [cytosol]
   Genes: k141_74_29

8. Benzoate transport (diffusion)
   Benzoate [extracellular space] <-> Benzoate [cytosol]
   Genes: none (spontaneous)

9. CAATPS
   ATP [cytosol] + 2 Calcium [cytosol] + H2O [cytosol] -> ADP [cytosol] + 2 Calcium [extracellular space] + H+ [extracellular space] + Phosphate [cytosol]
   Genes: k141_9_134

10. CO2 transporter via diffusion
   CO2 [extracellular space] <-> CO2 [cytosol]
   Genes: k141_17_77 (can also be spontaneous)

11. Iron  II  transport
   Fe2+ [extracellular space] -> Fe2+ [cytosol]
   Genes: k141_23_86 or k141_45_105 or k141_47_44 or k141_53_20

12. Formate transport via diffusion
   Formate [cytosol] -> Formate [extracellular space]
   Genes: k141_21_99

13. Glycoaldehydye reversible transport
   Glycolaldehyde [extracellular space] <-> Glycolaldehyde [cytosol]

14. Glyceraldehyde facilitated diffusion
   D-Glyceraldehyde [extracellular space] <-> D-Glyceraldehyde [cytosol]
   Genes: k141_17_77

15. Glycerol transport via channel
   Glycerol [cytosol] <-> Glycerol [extracellular space]
   Genes: k141_17_77

16. Glycine reversible transport via proton symport
   Glycine [extracellular space] + H+ [extracellular space] -> Glycine [cytosol] + H+ [cytosol]
   Genes: k141_74_111

17. Glycine transport via sodium symport
   Glycine [extracellular space] + Sodium [extracellular space] -> Glycine [cytosol] + Sodium [cytosol]
   Genes: k141_74_111 or k141_74_29

18. Guanine transport
   Guanine [extracellular space] <-> Guanine [cytosol]
   Genes: k141_17_33

19. H2O transport via diffusion
   H2O [extracellular space] <-> H2O [cytosol]
   Genes: k141_17_77 (can also be spontaneous)

20. Lactose transport via proton symport
   H+ [extracellular space] + Lactose [extracellular space] -> H+ [cytosol] + Lactose [cytosol]

21. D mannose transport in via proton symport
   H+ [extracellular space] + D-Mannose [extracellular space] -> H+ [cytosol] + D-Mannose [cytosol]
   Genes: k141_55_19 or k141_74_139

22. Melibiose transport in via symport
   H+ [extracellular space] + Melibiose [extracellular space] -> H+ [cytosol] + Melibiose [cytosol]

23. Nicotinic acid transport
   Nicotinate [extracellular space] <-> Nicotinate [cytosol]

24. Sodium proton antiporter  HNA is 11
   H+ [extracellular space] + Sodium [cytosol] -> H+ [cytosol] + Sodium [extracellular space]
   Genes: k141_62_42 or k141_72_34 or k141_9_100 or k141_9_63

25. Nicotinamide acid uptake
   Nicotinamide [extracellular space] <-> Nicotinamide [cytosol]

26. Ammonia reversible transport
   Ammonium [extracellular space] <-> Ammonium [cytosol]
   Genes: k141_17_77

27. Octadecenoate  n C181  transport in via uniport
   Octadecenoate (n-C18:1) [extracellular space] <-> Octadecenoate (n-C18:1) [cytosol]

28. Heme transport
   Protoheme [extracellular space] <-> Protoheme [cytosol]

29. Phosphate reversible transport via symport
   H+ [extracellular space] + Phosphate [extracellular space] -> H+ [cytosol] + Phosphate [cytosol]
   Genes: k141_74_106

30. Spermidine transport in via proton antiport
   H+ [extracellular space] + Spermidine [cytosol] -> H+ [cytosol] + Spermidine [extracellular space]
   Genes: k141_68_38

31. Thymine reversible transport via facilated diffusion
   Thymine [extracellular space] <-> Thymine [cytosol]
   Genes: k141_17_33

32. Uracil transport via facilated diffusion
   Uracil [extracellular space] <-> Uracil [cytosol]
   Genes: k141_17_33

33. Urea transport via facilitate diffusion
   Urea [extracellular space] <-> Urea [cytosol]

34. D xylose reversible transport
   D-Xylose [extracellular space] <-> D-Xylose [cytosol]